One subsystem of Path2Models BMID000000141098, a genome-scale metabolic model of Staphylococcus aureus (strain NCTC 8325): 3 reactions and 2 genes.
The model assigns no subsystems; reactions are grouped by the KEGG pathway of their KEGG reaction, so a group may be only a fragment of its pathway. Arrows are two-way because the pipeline did not curate directions.

1. ATP:D-glucose 6-phosphotransferase, EC 2.7.1.1, 2.7.1.2
   H(+) + beta-D-glucose 6-phosphate(2-) + ADP <=> ATP + D-glucopyranose  (intracellular)
   Genes: SAOUHSC_01646
   KEGG R00299

2. FMNH2:NADP+ oxidoreductase, EC 1.5.1.-, 1.5.1.29, 1.5.1.38, 1.5.1.39
   2 H(+) + flavin mononucleotide + NADPH <=> FMNH2 + NADP(+)  (intracellular)
   Genes: SAOUHSC_00320
   KEGG R05706

3. FMNH2:NAD+ oxidoreductase, EC 1.5.1.-, 1.5.1.29, 1.5.1.39, 1.5.1.41, 1.5.1.42
   2 H(+) + NADH(2-) + flavin mononucleotide <=> FMNH2 + NAD(+)  (intracellular)
   Genes: SAOUHSC_00320
   KEGG R05705

Genes: SAOUHSC_01646, SAOUHSC_00320

Subsystem: Butirosin and neomycin biosynthesis